SRR9275076.asm1 (Gibbons-Lab/2021_microbiome_course_data): Histidine metabolism
Organism: an organism or community that the file does not name
14 reactions and 11 genes.
The model file names no subsystems; reactions are grouped by the subsystem or pathway that their identifiers have in BiGG, VMH, KEGG or MetaCyc, so a group may be only a fragment of its pathway.

- Allantoate + H2O <=> (-)-Ureidoglycolate + Urea in the cytosol. Allantoate amidinohydrolase  reversible (EC 3.5.3.4), no gene assigned.
- ATP + Alpha-D-Ribose 5-phosphate <=> AMP + H+ + 5-Phospho-alpha-D-ribose 1-diphosphate in the cytosol. Phosphoribosylpyrophosphate synthetase (EC 2.7.6.1), encoded by k141_25_164 or k141_32_26.
- ATP + 5-Phospho-alpha-D-ribose 1-diphosphate => Diphosphate + 1-(5-Phosphoribosyl)-ATP in the cytosol. ATP phosphoribosyltransferase (EC 2.4.2.17), encoded by k141_22_145.
- H2O + 1-(5-Phosphoribosyl)-ATP => H+ + Diphosphate + 1-(5-Phosphoribosyl)-AMP in the cytosol. Phosphoribosyl-ATP pyrophosphatase (EC 3.6.1.31), encoded by k141_22_138 or k141_22_144 or k141_27_168.
- H2O + 1-(5-Phosphoribosyl)-AMP => 1-(5-Phosphoribosyl)-5-[(5-phosphoribosylamino)methylideneamino]imidazole-4-carboxamide in the cytosol. Phosphoribosyl-AMP cyclohydrolase (EC 3.5.4.19), encoded by k141_22_138 or k141_27_168.
- 1-(5-Phosphoribosyl)-5-[(5-phosphoribosylamino)methylideneamino]imidazole-4-carboxamide <=> 5-[(5-phospho-1-deoxyribulos-1-ylamino)methylideneamino]-1-(5-phosphoribosyl)imidazole-4-carboxamide in the cytosol. 1-(5-phosphoribosyl)-5-[(5-phosphoribosylamino)methylideneamino)imidazole-4-carboxamide isomerase (EC 5.3.1.16), encoded by k141_22_137 or k141_27_163.
- L-Glutamine + 5-[(5-phospho-1-deoxyribulos-1-ylamino)methylideneamino]-1-(5-phosphoribosyl)imidazole-4-carboxamide => 5-Amino-1-(5-Phospho-D-ribosyl)imidazole-4-carboxamide + D-erythro-1-(Imidazol-4-yl)glycerol 3-phosphate + L-Glutamate + H+ in the cytosol. Imidazole-glycerol-3-phosphate synthase (EC 2.4.2.-, 4.1.3.-), encoded by k141_22_137 or (k141_22_137 and k141_27_164).
- D-erythro-1-(Imidazol-4-yl)glycerol 3-phosphate => H2O + 3-(Imidazol-4-yl)-2-oxopropyl phosphate in the cytosol. Imidazoleglycerol-phosphate dehydratase (EC 4.2.1.19), encoded by k141_27_166.
- L-Glutamate + 3-(Imidazol-4-yl)-2-oxopropyl phosphate => 2-Oxoglutarate + L-Histidinol phosphate in the cytosol. Histidinol-phosphate transaminase (EC 2.6.1.9), encoded by k141_27_167.
- H2O + L-Histidinol phosphate => L-Histidinol + Phosphate in the cytosol. Histidinol-phosphatase (EC 3.1.3.15), encoded by k141_27_166.
- H2O + L-Histidinol + 2 NAD+ => 3 H+ + L-Histidine + 2 NADH in the cytosol. Histidinol dehydrogenase, cytosol (EC 1.1.1.23), encoded by k141_27_168.
- H2O + L-Histidinol + 2 NAD+ => 3 H+ + L-Histidine + 2 NADH in the cytosol. Histidinol dehydrogenase (EC 1.1.1.23), encoded by k141_27_168.
- L-Histidinol + NAD+ <=> H+ + L-histidinal + NADH in the cytosol. Histidinol dehydrogenase step (Histidinal forming), encoded by k141_27_168.
- H2O + L-histidinal + NAD+ => 2 H+ + L-Histidine + NADH in the cytosol. Histidinol dehydrogenase (histidine forming), encoded by k141_27_168.

Genes: k141_22_145, k141_27_168, k141_27_166, k141_27_167, k141_22_137, k141_27_164, k141_22_138, k141_22_144, k141_27_163, k141_25_164, k141_32_26